One subsystem of blankName (JBiaggi/GECKO), a genome-scale metabolic model of Yarrowia lipolytica CLIB122: 3 reactions and 3 genes.

- NAD + CoA + 2-oxoadipic acid → NADH + CO2 + glutaryl-CoA in the mitochondrion. 2-oxoadipate dehydrogenase, encoded by YALI0B22550g.
- H2O + crotonoyl-CoA ⇌ (S)-3-hydroxybutanoyl-CoA in the mitochondrion. crotonyl-CoA hydratase, encoded by YALI0F23749g.
- NAD + (S)-3-hydroxybutanoyl-CoA → H+_p+1 + NADH + acetoacetyl-CoA in the mitochondrion. (S)-3-Hydroxybutanoyl-CoA oxidoreductase, encoded by YALI0B10406g.

Subsystem: Lysine degradation